SLIME pseudo reaction in an organism or community that the file does not name (part 1 of 2)
Subsystem of Model Exported from COBRA Toolbox (emilpaulitz/PCM), a genome-scale metabolic model of an organism or community that the file does not name. It holds 210 reactions.

- [GP0401] PG(18:1(9Z)/16:0), prokaryotic [chloroplastMembrane] => FA 16:0 chain [chloroplast] + FA 18:1(9Z) chain [chloroplast] + PG backbone [chloroplast]. SLIME reaction, no gene assigned.
- FA 16:0 chain + FA 16:1(7Z) chain + FA 16:2(7Z,10Z) chain + FA 16:3(7Z,10Z,13Z) chain + FA 18:0 chain + FA 18:1(9Z) chain + FA 18:2(9Z,12Z) chain + FA 18:3(9Z,12Z,15Z) chain + Chlorophyll-a chain + Chlorophyll-b chain + Phytyl chain => Lipid chain in the chloroplast. SLIME reaction [lipid pseudoreaction - chain], no gene assigned.
- Lipid backbone + Lipid chain => Lipid in the chloroplast. SLIME reaction [merge], no gene assigned.
- CDP-DG C34 backbone + Chlorophyll backbone + DG backbone + DGDG backbone + fatty acid backbone + LPA backbone + MGDG backbone + MGMG backbone + PA backbone + PC backbone + PG backbone + PGP backbone + SQDG backbone + TG backbone => Lipid backbone in the chloroplast. SLIME reaction [lipid pseudoreaction - backbone], no gene assigned.
- [GP0401] PG(18:1(9Z)/16:1(3E)), prokaryotic [chloroplastMembrane] => FA 16:1(7Z) chain [chloroplast] + FA 18:1(9Z) chain [chloroplast] + PG backbone [chloroplast]. SLIME reaction, no gene assigned.
- [GP0401] PG(18:2(9Z,12Z)/16:1(3E)), prokaryotic [chloroplastMembrane] => FA 16:1(7Z) chain [chloroplast] + FA 18:2(9Z,12Z) chain [chloroplast] + PG backbone [chloroplast]. SLIME reaction, no gene assigned.
- [GP0401] PG(18:3(9Z,12Z,15Z)/16:1(3E)), prokaryotic [chloroplastMembrane] => FA 16:1(7Z) chain [chloroplast] + FA 18:3(9Z,12Z,15Z) chain [chloroplast] + PG backbone [chloroplast]. SLIME reaction, no gene assigned.
- [GP0501] PGP(18:1(9Z)/16:0), prokaryotic [chloroplastMembrane] => FA 16:0 chain [chloroplast] + FA 18:1(9Z) chain [chloroplast] + PGP backbone [chloroplast]. SLIME reaction, no gene assigned.
- [GL0501] SQDG(16:0/18:2(9Z,12Z)), eukaryotic [chloroplastMembrane] => FA 16:0 chain [chloroplast] + FA 18:2(9Z,12Z) chain [chloroplast] + SQDG backbone [chloroplast]. SLIME reaction, no gene assigned.
- [GL0501] SQDG(16:0/18:3(9Z,12Z,15Z)), eukaryotic [chloroplastMembrane] => FA 16:0 chain [chloroplast] + FA 18:3(9Z,12Z,15Z) chain [chloroplast] + SQDG backbone [chloroplast]. SLIME reaction, no gene assigned.
- [GL0501] SQDG(18:1(9Z)/16:0), prokaryotic [chloroplastMembrane] => FA 16:0 chain [chloroplast] + FA 18:1(9Z) chain [chloroplast] + SQDG backbone [chloroplast]. SLIME reaction, no gene assigned.
- [GL0501] SQDG(18:2(9Z,12Z)/16:0), prokaryotic [chloroplastMembrane] => FA 16:0 chain [chloroplast] + FA 18:2(9Z,12Z) chain [chloroplast] + SQDG backbone [chloroplast]. SLIME reaction, no gene assigned.
- [GL0501] SQDG(18:3(9Z,12Z,15Z)/16:0), prokaryotic [chloroplastMembrane] => FA 16:0 chain [chloroplast] + FA 18:3(9Z,12Z,15Z) chain [chloroplast] + SQDG backbone [chloroplast]. SLIME reaction, no gene assigned.
- [GL0301] TG(16:0/16:0/16:0) [plastoglobuli] => 3 FA 16:0 chain [chloroplast] + TG backbone [chloroplast]. SLIME reaction, no gene assigned.
- TG backbone + TG backbone + TG backbone + TG backbone => TG backbone in the chloroplast. SLIME reaction, no gene assigned.
- [GL0301] TG(16:0_16:0_16:1(7Z)) [plastoglobuli] => 2 FA 16:0 chain [chloroplast] + FA 16:1(7Z) chain [chloroplast] + TG backbone [chloroplast]. SLIME reaction, no gene assigned.
- [GL0301] TG(16:0_16:1(7Z)_16:1(7Z)) [plastoglobuli] => FA 16:0 chain [chloroplast] + 2 FA 16:1(7Z) chain [chloroplast] + TG backbone [chloroplast]. SLIME reaction, no gene assigned.
- [GL0301] TG(16:0/16:0/16:2(7Z,10Z)) [plastoglobuli] => 2 FA 16:0 chain [chloroplast] + FA 16:2(7Z,10Z) chain [chloroplast] + TG backbone [chloroplast]. SLIME reaction, no gene assigned.
- [GL0301] TG(16:0_16:1(7Z)_16:2(7Z,10Z)) [plastoglobuli] => FA 16:0 chain [chloroplast] + FA 16:1(7Z) chain [chloroplast] + FA 16:2(7Z,10Z) chain [chloroplast] + TG backbone [chloroplast]. SLIME reaction, no gene assigned.
- [GL0301] TG(16:1(7Z)/16:1(7Z)/16:1(7Z)) [plastoglobuli] => 3 FA 16:1(7Z) chain [chloroplast] + TG backbone [chloroplast]. SLIME reaction, no gene assigned.
- [GL0301] TG(16:0/16:0/16:3(7Z,10Z,13Z)) [plastoglobuli] => 2 FA 16:0 chain [chloroplast] + FA 16:3(7Z,10Z,13Z) chain [chloroplast] + TG backbone [chloroplast]. SLIME reaction, no gene assigned.
- [GL0301] TG(16:2(7Z,10Z)/16:2(7Z,10Z)/16:0) [plastoglobuli] => FA 16:0 chain [chloroplast] + 2 FA 16:2(7Z,10Z) chain [chloroplast] + TG backbone [chloroplast]. SLIME reaction, no gene assigned.
- [GL0301] TG(16:1(7Z)_16:1(7Z)_16:2(7Z,10Z)) [plastoglobuli] => 2 FA 16:1(7Z) chain [chloroplast] + FA 16:2(7Z,10Z) chain [chloroplast] + TG backbone [chloroplast]. SLIME reaction, no gene assigned.
- [GL0301] TG(16:1(7Z)/16:0/16:3(7Z,10Z,13Z)) [plastoglobuli] => FA 16:0 chain [chloroplast] + FA 16:1(7Z) chain [chloroplast] + FA 16:3(7Z,10Z,13Z) chain [chloroplast] + TG backbone [chloroplast]. SLIME reaction, no gene assigned.
- [GL0301] TG(16:2(7Z,10Z)/16:3(7Z,10Z,13Z)/16:0) [plastoglobuli] => FA 16:0 chain [chloroplast] + FA 16:2(7Z,10Z) chain [chloroplast] + FA 16:3(7Z,10Z,13Z) chain [chloroplast] + TG backbone [chloroplast]. SLIME reaction, no gene assigned.
- [GL0301] TG(16:1(7Z)_16:2(7Z,10Z)_16:2(7Z,10Z)) [plastoglobuli] => FA 16:1(7Z) chain [chloroplast] + 2 FA 16:2(7Z,10Z) chain [chloroplast] + TG backbone [chloroplast]. SLIME reaction, no gene assigned.
- [GL0301] TG(16:1(7Z)/16:1(7Z)/16:3(7Z,10Z,13Z)) [plastoglobuli] => 2 FA 16:1(7Z) chain [chloroplast] + FA 16:3(7Z,10Z,13Z) chain [chloroplast] + TG backbone [chloroplast]. SLIME reaction, no gene assigned.
- [GL0301] TG(16:1(7Z)_16:2(7Z,10Z)_16:3(7Z,10Z,13Z)) [plastoglobuli] => FA 16:1(7Z) chain [chloroplast] + FA 16:2(7Z,10Z) chain [chloroplast] + FA 16:3(7Z,10Z,13Z) chain [chloroplast] + TG backbone [chloroplast]. SLIME reaction, no gene assigned.
- [GL0301] TG(16:2(7Z,10Z)/16:2(7Z,10Z)/16:2(7Z,10Z)) [plastoglobuli] => 3 FA 16:2(7Z,10Z) chain [chloroplast] + TG backbone [chloroplast]. SLIME reaction, no gene assigned.
- [GL0301] TG(16:2(7Z,10Z)_16:2(7Z,10Z)_16:3(7Z,10Z,13Z)) [plastoglobuli] => 2 FA 16:2(7Z,10Z) chain [chloroplast] + FA 16:3(7Z,10Z,13Z) chain [chloroplast] + TG backbone [chloroplast]. SLIME reaction, no gene assigned.
- [GL0301] TG(16:2(7Z,10Z)/16:3(7Z,10Z,13Z)/16:3(7Z,10Z,13Z)) [plastoglobuli] => FA 16:2(7Z,10Z) chain [chloroplast] + 2 FA 16:3(7Z,10Z,13Z) chain [chloroplast] + TG backbone [chloroplast]. SLIME reaction, no gene assigned.
- [GL0301] TG(16:0/16:0/18:0) [plastoglobuli] => 2 FA 16:0 chain [chloroplast] + FA 18:0 chain [chloroplast] + TG backbone [chloroplast]. SLIME reaction, no gene assigned.
- [GL0301] TG(16:0_16:0_18:1(9Z)) [plastoglobuli] => 2 FA 16:0 chain [chloroplast] + FA 18:1(9Z) chain [chloroplast] + TG backbone [chloroplast]. SLIME reaction, no gene assigned.
- [GL0301] TG(16:1(7Z)/16:0/18:0) [plastoglobuli] => FA 16:0 chain [chloroplast] + FA 16:1(7Z) chain [chloroplast] + FA 18:0 chain [chloroplast] + TG backbone [chloroplast]. SLIME reaction, no gene assigned.
- [GL0301] TG(16:0_16:1(7Z)_18:1(9Z)) [plastoglobuli] => FA 16:0 chain [chloroplast] + FA 16:1(7Z) chain [chloroplast] + FA 18:1(9Z) chain [chloroplast] + TG backbone [chloroplast]. SLIME reaction, no gene assigned.
- [GL0301] TG(16:1(7Z)/16:1(7Z)/18:0) [plastoglobuli] => 2 FA 16:1(7Z) chain [chloroplast] + FA 18:0 chain [chloroplast] + TG backbone [chloroplast]. SLIME reaction, no gene assigned.
- [GL0301] TG(16:0/16:0/18:2(9Z,12Z)) [plastoglobuli] => 2 FA 16:0 chain [chloroplast] + FA 18:2(9Z,12Z) chain [chloroplast] + TG backbone [chloroplast]. SLIME reaction, no gene assigned.
- [GL0301] TG(16:0_16:0_18:3(9Z,12Z,15Z)) [plastoglobuli] => 2 FA 16:0 chain [chloroplast] + FA 18:3(9Z,12Z,15Z) chain [chloroplast] + TG backbone [chloroplast]. SLIME reaction, no gene assigned.
- [GL0301] TG(16:0_16:2(7Z,10Z)_18:1(9Z)) [plastoglobuli] => FA 16:0 chain [chloroplast] + FA 16:2(7Z,10Z) chain [chloroplast] + FA 18:1(9Z) chain [chloroplast] + TG backbone [chloroplast]. SLIME reaction, no gene assigned.
- [GL0301] TG(16:0_16:1(7Z)_18:2(9Z,12Z)) [plastoglobuli] => FA 16:0 chain [chloroplast] + FA 16:1(7Z) chain [chloroplast] + FA 18:2(9Z,12Z) chain [chloroplast] + TG backbone [chloroplast]. SLIME reaction, no gene assigned.
- [GL0301] TG(16:1(7Z)_16:1(7Z)_18:1(9Z)) [plastoglobuli] => 2 FA 16:1(7Z) chain [chloroplast] + FA 18:1(9Z) chain [chloroplast] + TG backbone [chloroplast]. SLIME reaction, no gene assigned.
- [GL0301] TG(16:1(7Z)/16:2(7Z,10Z)/18:0) [plastoglobuli] => FA 16:1(7Z) chain [chloroplast] + FA 16:2(7Z,10Z) chain [chloroplast] + FA 18:0 chain [chloroplast] + TG backbone [chloroplast]. SLIME reaction, no gene assigned.
- [GL0301] TG(18:2(9Z,12Z)/16:2(7Z,10Z)/16:0) [plastoglobuli] => FA 16:0 chain [chloroplast] + FA 16:2(7Z,10Z) chain [chloroplast] + FA 18:2(9Z,12Z) chain [chloroplast] + TG backbone [chloroplast]. SLIME reaction, no gene assigned.
- [GL0301] TG(16:0_16:1(7Z)_18:3(9Z,12Z,15Z)) [plastoglobuli] => FA 16:0 chain [chloroplast] + FA 16:1(7Z) chain [chloroplast] + FA 18:3(9Z,12Z,15Z) chain [chloroplast] + TG backbone [chloroplast]. SLIME reaction, no gene assigned.
- [GL0301] TG(16:1(7Z)_16:2(7Z,10Z)_18:1(9Z)) [plastoglobuli] => FA 16:1(7Z) chain [chloroplast] + FA 16:2(7Z,10Z) chain [chloroplast] + FA 18:1(9Z) chain [chloroplast] + TG backbone [chloroplast]. SLIME reaction, no gene assigned.
- [GL0301] TG(16:1(7Z)_16:1(7Z)_18:2(9Z,12Z)) [plastoglobuli] => 2 FA 16:1(7Z) chain [chloroplast] + FA 18:2(9Z,12Z) chain [chloroplast] + TG backbone [chloroplast]. SLIME reaction, no gene assigned.
- [GL0301] TG(18:1(9Z)/16:0/16:3(7Z,10Z,13Z)) [plastoglobuli] => FA 16:0 chain [chloroplast] + FA 16:3(7Z,10Z,13Z) chain [chloroplast] + FA 18:1(9Z) chain [chloroplast] + TG backbone [chloroplast]. SLIME reaction, no gene assigned.
- [GL0301] TG(16:2(7Z,10Z)/16:2(7Z,10Z)/18:0) [plastoglobuli] => 2 FA 16:2(7Z,10Z) chain [chloroplast] + FA 18:0 chain [chloroplast] + TG backbone [chloroplast]. SLIME reaction, no gene assigned.
- [GL0301] TG(18:2(9Z,12Z)/16:3(7Z,10Z,13Z)/16:0) [plastoglobuli] => FA 16:0 chain [chloroplast] + FA 16:3(7Z,10Z,13Z) chain [chloroplast] + FA 18:2(9Z,12Z) chain [chloroplast] + TG backbone [chloroplast]. SLIME reaction, no gene assigned.
- [GL0301] TG(16:0_16:2(7Z,10Z)_18:3(9Z,12Z,15Z)) [plastoglobuli] => FA 16:0 chain [chloroplast] + FA 16:2(7Z,10Z) chain [chloroplast] + FA 18:3(9Z,12Z,15Z) chain [chloroplast] + TG backbone [chloroplast]. SLIME reaction, no gene assigned.
- [GL0301] TG(16:1(7Z)_16:2(7Z,10Z)_18:2(9Z,12Z)) [plastoglobuli] => FA 16:1(7Z) chain [chloroplast] + FA 16:2(7Z,10Z) chain [chloroplast] + FA 18:2(9Z,12Z) chain [chloroplast] + TG backbone [chloroplast]. SLIME reaction, no gene assigned.
- [GL0301] TG(16:2(7Z,10Z)_16:2(7Z,10Z)_18:1(9Z)) [plastoglobuli] => 2 FA 16:2(7Z,10Z) chain [chloroplast] + FA 18:1(9Z) chain [chloroplast] + TG backbone [chloroplast]. SLIME reaction, no gene assigned.
- [GL0301] TG(18:1(9Z)/16:1(7Z)/16:3(7Z,10Z,13Z)) [plastoglobuli] => FA 16:1(7Z) chain [chloroplast] + FA 16:3(7Z,10Z,13Z) chain [chloroplast] + FA 18:1(9Z) chain [chloroplast] + TG backbone [chloroplast]. SLIME reaction, no gene assigned.
- [GL0301] TG(16:2(7Z,10Z)/16:3(7Z,10Z,13Z)/18:0) [plastoglobuli] => FA 16:2(7Z,10Z) chain [chloroplast] + FA 16:3(7Z,10Z,13Z) chain [chloroplast] + FA 18:0 chain [chloroplast] + TG backbone [chloroplast]. SLIME reaction, no gene assigned.
- [GL0301] TG(16:1(7Z)/16:1(7Z)/18:3(9Z,12Z,15Z)) [plastoglobuli] => 2 FA 16:1(7Z) chain [chloroplast] + FA 18:3(9Z,12Z,15Z) chain [chloroplast] + TG backbone [chloroplast]. SLIME reaction, no gene assigned.
- [GL0301] TG(16:0_16:3(7Z,10Z,13Z)_18:3(9Z,12Z,15Z)) [plastoglobuli] => FA 16:0 chain [chloroplast] + FA 16:3(7Z,10Z,13Z) chain [chloroplast] + FA 18:3(9Z,12Z,15Z) chain [chloroplast] + TG backbone [chloroplast]. SLIME reaction, no gene assigned.
- [GL0301] TG(16:1(7Z)_16:3(7Z,10Z,13Z)_18:2(9Z,12Z)) [plastoglobuli] => FA 16:1(7Z) chain [chloroplast] + FA 16:3(7Z,10Z,13Z) chain [chloroplast] + FA 18:2(9Z,12Z) chain [chloroplast] + TG backbone [chloroplast]. SLIME reaction, no gene assigned.
- [GL0301] TG(16:1(7Z)_16:2(7Z,10Z)_18:3(9Z,12Z,15Z)) [plastoglobuli] => FA 16:1(7Z) chain [chloroplast] + FA 16:2(7Z,10Z) chain [chloroplast] + FA 18:3(9Z,12Z,15Z) chain [chloroplast] + TG backbone [chloroplast]. SLIME reaction, no gene assigned.
- [GL0301] TG(16:2(7Z,10Z)_16:2(7Z,10Z)_18:2(9Z,12Z)) [plastoglobuli] => 2 FA 16:2(7Z,10Z) chain [chloroplast] + FA 18:2(9Z,12Z) chain [chloroplast] + TG backbone [chloroplast]. SLIME reaction, no gene assigned.
- [GL0301] TG(16:2(7Z,10Z)_16:3(7Z,10Z,13Z)_18:1(9Z)) [plastoglobuli] => FA 16:2(7Z,10Z) chain [chloroplast] + FA 16:3(7Z,10Z,13Z) chain [chloroplast] + FA 18:1(9Z) chain [chloroplast] + TG backbone [chloroplast]. SLIME reaction, no gene assigned.
- [GL0301] TG(18:3(9Z,12Z,15Z)/16:3(7Z,10Z,13Z)/16:1(7Z)) [plastoglobuli] => FA 16:1(7Z) chain [chloroplast] + FA 16:3(7Z,10Z,13Z) chain [chloroplast] + FA 18:3(9Z,12Z,15Z) chain [chloroplast] + TG backbone [chloroplast]. SLIME reaction, no gene assigned.
- [GL0301] TG(16:2(7Z,10Z)_16:3(7Z,10Z,13Z)_18:2(9Z,12Z)) [plastoglobuli] => FA 16:2(7Z,10Z) chain [chloroplast] + FA 16:3(7Z,10Z,13Z) chain [chloroplast] + FA 18:2(9Z,12Z) chain [chloroplast] + TG backbone [chloroplast]. SLIME reaction, no gene assigned.
- [GL0301] TG(16:2(7Z,10Z)_16:2(7Z,10Z)_18:3(9Z,12Z,15Z)) [plastoglobuli] => 2 FA 16:2(7Z,10Z) chain [chloroplast] + FA 18:3(9Z,12Z,15Z) chain [chloroplast] + TG backbone [chloroplast]. SLIME reaction, no gene assigned.
- [GL0301] TG(16:2(7Z,10Z)_16:3(7Z,10Z,13Z)_18:3(9Z,12Z,15Z)) [plastoglobuli] => FA 16:2(7Z,10Z) chain [chloroplast] + FA 16:3(7Z,10Z,13Z) chain [chloroplast] + FA 18:3(9Z,12Z,15Z) chain [chloroplast] + TG backbone [chloroplast]. SLIME reaction, no gene assigned.
- [GL0301] TG(18:2(9Z,12Z)/16:3(7Z,10Z,13Z)/16:3(7Z,10Z,13Z)) [plastoglobuli] => 2 FA 16:3(7Z,10Z,13Z) chain [chloroplast] + FA 18:2(9Z,12Z) chain [chloroplast] + TG backbone [chloroplast]. SLIME reaction, no gene assigned.
- [GL0301] TG(18:3(9Z,12Z,15Z)/16:3(7Z,10Z,13Z)/16:3(7Z,10Z,13Z)) [plastoglobuli] => 2 FA 16:3(7Z,10Z,13Z) chain [chloroplast] + FA 18:3(9Z,12Z,15Z) chain [chloroplast] + TG backbone [chloroplast]. SLIME reaction, no gene assigned.
- [GL0301] TG(18:1(9Z)/16:0/18:0) [plastoglobuli] => FA 16:0 chain [chloroplast] + FA 18:0 chain [chloroplast] + FA 18:1(9Z) chain [chloroplast] + TG backbone [chloroplast]. SLIME reaction, no gene assigned.
- [GL0301] TG(18:1(9Z)/16:1(7Z)/18:0) [plastoglobuli] => FA 16:1(7Z) chain [chloroplast] + FA 18:0 chain [chloroplast] + FA 18:1(9Z) chain [chloroplast] + TG backbone [chloroplast]. SLIME reaction, no gene assigned.
- [GL0301] TG(18:1(9Z)/16:0/18:1(9Z)) [plastoglobuli] => FA 16:0 chain [chloroplast] + 2 FA 18:1(9Z) chain [chloroplast] + TG backbone [chloroplast]. SLIME reaction, no gene assigned.
- [GL0301] TG(16:0_18:1(9Z)_18:2(9Z,12Z)) [plastoglobuli] => FA 16:0 chain [chloroplast] + FA 18:1(9Z) chain [chloroplast] + FA 18:2(9Z,12Z) chain [chloroplast] + TG backbone [chloroplast]. SLIME reaction, no gene assigned.
- [GL0301] TG(16:0/18:3(9Z,12Z,15Z)/18:0) [plastoglobuli] => FA 16:0 chain [chloroplast] + FA 18:0 chain [chloroplast] + FA 18:3(9Z,12Z,15Z) chain [chloroplast] + TG backbone [chloroplast]. SLIME reaction, no gene assigned.
- [GL0301] TG(18:1(9Z)/16:2(7Z,10Z)/18:0) [plastoglobuli] => FA 16:2(7Z,10Z) chain [chloroplast] + FA 18:0 chain [chloroplast] + FA 18:1(9Z) chain [chloroplast] + TG backbone [chloroplast]. SLIME reaction, no gene assigned.
- [GL0301] TG(18:2(9Z,12Z)/16:1(7Z)/18:0) [plastoglobuli] => FA 16:1(7Z) chain [chloroplast] + FA 18:0 chain [chloroplast] + FA 18:2(9Z,12Z) chain [chloroplast] + TG backbone [chloroplast]. SLIME reaction, no gene assigned.
- [GL0301] TG(18:1(9Z)/16:1(7Z)/18:1(9Z)) [plastoglobuli] => FA 16:1(7Z) chain [chloroplast] + 2 FA 18:1(9Z) chain [chloroplast] + TG backbone [chloroplast]. SLIME reaction, no gene assigned.
- [GL0301] TG(18:2(9Z,12Z)/18:2(9Z,12Z)/16:0) [plastoglobuli] => FA 16:0 chain [chloroplast] + 2 FA 18:2(9Z,12Z) chain [chloroplast] + TG backbone [chloroplast]. SLIME reaction, no gene assigned.
- [GL0301] TG(16:1(7Z)_18:1(9Z)_18:2(9Z,12Z)) [plastoglobuli] => FA 16:1(7Z) chain [chloroplast] + FA 18:1(9Z) chain [chloroplast] + FA 18:2(9Z,12Z) chain [chloroplast] + TG backbone [chloroplast]. SLIME reaction, no gene assigned.
- [GL0301] TG(18:2(9Z,12Z)/16:2(7Z,10Z)/18:0) [plastoglobuli] => FA 16:2(7Z,10Z) chain [chloroplast] + FA 18:0 chain [chloroplast] + FA 18:2(9Z,12Z) chain [chloroplast] + TG backbone [chloroplast]. SLIME reaction, no gene assigned.
- [GL0301] TG(16:0_18:1(9Z)_18:3(9Z,12Z,15Z)) [plastoglobuli] => FA 16:0 chain [chloroplast] + FA 18:1(9Z) chain [chloroplast] + FA 18:3(9Z,12Z,15Z) chain [chloroplast] + TG backbone [chloroplast]. SLIME reaction, no gene assigned.
- [GL0301] TG(18:1(9Z)/16:2(7Z,10Z)/18:1(9Z)) [plastoglobuli] => FA 16:2(7Z,10Z) chain [chloroplast] + 2 FA 18:1(9Z) chain [chloroplast] + TG backbone [chloroplast]. SLIME reaction, no gene assigned.
- [GL0301] TG(16:0_18:2(9Z,12Z)_18:3(9Z,12Z,15Z)) [plastoglobuli] => FA 16:0 chain [chloroplast] + FA 18:2(9Z,12Z) chain [chloroplast] + FA 18:3(9Z,12Z,15Z) chain [chloroplast] + TG backbone [chloroplast]. SLIME reaction, no gene assigned.
- [GL0301] TG(16:1(7Z)_18:2(9Z,12Z)_18:2(9Z,12Z)) [plastoglobuli] => FA 16:1(7Z) chain [chloroplast] + 2 FA 18:2(9Z,12Z) chain [chloroplast] + TG backbone [chloroplast]. SLIME reaction, no gene assigned.
- [GL0301] TG(16:2(7Z,10Z)_18:1(9Z)_18:2(9Z,12Z)) [plastoglobuli] => FA 16:2(7Z,10Z) chain [chloroplast] + FA 18:1(9Z) chain [chloroplast] + FA 18:2(9Z,12Z) chain [chloroplast] + TG backbone [chloroplast]. SLIME reaction, no gene assigned.
- [GL0301] TG(18:2(9Z,12Z)/16:3(7Z,10Z,13Z)/18:0) [plastoglobuli] => FA 16:3(7Z,10Z,13Z) chain [chloroplast] + FA 18:0 chain [chloroplast] + FA 18:2(9Z,12Z) chain [chloroplast] + TG backbone [chloroplast]. SLIME reaction, no gene assigned.
- [GL0301] TG(18:3(9Z,12Z,15Z)/16:2(7Z,10Z)/18:0) [plastoglobuli] => FA 16:2(7Z,10Z) chain [chloroplast] + FA 18:0 chain [chloroplast] + FA 18:3(9Z,12Z,15Z) chain [chloroplast] + TG backbone [chloroplast]. SLIME reaction, no gene assigned.
- [GL0301] TG(18:1(9Z)/16:1(7Z)/18:3(9Z,12Z,15Z)) [plastoglobuli] => FA 16:1(7Z) chain [chloroplast] + FA 18:1(9Z) chain [chloroplast] + FA 18:3(9Z,12Z,15Z) chain [chloroplast] + TG backbone [chloroplast]. SLIME reaction, no gene assigned.
- [GL0301] TG(16:0_18:3(9Z,12Z,15Z)_18:3(9Z,12Z,15Z)) [plastoglobuli] => FA 16:0 chain [chloroplast] + 2 FA 18:3(9Z,12Z,15Z) chain [chloroplast] + TG backbone [chloroplast]. SLIME reaction, no gene assigned.
- [GL0301] TG(16:1(7Z)_18:2(9Z,12Z)_18:3(9Z,12Z,15Z)) [plastoglobuli] => FA 16:1(7Z) chain [chloroplast] + FA 18:2(9Z,12Z) chain [chloroplast] + FA 18:3(9Z,12Z,15Z) chain [chloroplast] + TG backbone [chloroplast]. SLIME reaction, no gene assigned.
- [GL0301] TG(16:2(7Z,10Z)_18:2(9Z,12Z)_18:2(9Z,12Z)) [plastoglobuli] => FA 16:2(7Z,10Z) chain [chloroplast] + 2 FA 18:2(9Z,12Z) chain [chloroplast] + TG backbone [chloroplast]. SLIME reaction, no gene assigned.
- [GL0301] TG(16:3(7Z,10Z,13Z)_18:1(9Z)_18:2(9Z,12Z)) [plastoglobuli] => FA 16:3(7Z,10Z,13Z) chain [chloroplast] + FA 18:1(9Z) chain [chloroplast] + FA 18:2(9Z,12Z) chain [chloroplast] + TG backbone [chloroplast]. SLIME reaction, no gene assigned.
- [GL0301] TG(18:3(9Z,12Z,15Z)/16:3(7Z,10Z,13Z)/18:0) [plastoglobuli] => FA 16:3(7Z,10Z,13Z) chain [chloroplast] + FA 18:0 chain [chloroplast] + FA 18:3(9Z,12Z,15Z) chain [chloroplast] + TG backbone [chloroplast]. SLIME reaction, no gene assigned.
- [GL0301] TG(16:2(7Z,10Z)_18:1(9Z)_18:3(9Z,12Z,15Z)) [plastoglobuli] => FA 16:2(7Z,10Z) chain [chloroplast] + FA 18:1(9Z) chain [chloroplast] + FA 18:3(9Z,12Z,15Z) chain [chloroplast] + TG backbone [chloroplast]. SLIME reaction, no gene assigned.
- [GL0301] TG(18:3(9Z,12Z,15Z)/18:3(9Z,12Z,15Z)/16:1(7Z)) [plastoglobuli] => FA 16:1(7Z) chain [chloroplast] + 2 FA 18:3(9Z,12Z,15Z) chain [chloroplast] + TG backbone [chloroplast]. SLIME reaction, no gene assigned.
- [GL0301] TG(16:2(7Z,10Z)_18:2(9Z,12Z)_18:3(9Z,12Z,15Z)) [plastoglobuli] => FA 16:2(7Z,10Z) chain [chloroplast] + FA 18:2(9Z,12Z) chain [chloroplast] + FA 18:3(9Z,12Z,15Z) chain [chloroplast] + TG backbone [chloroplast]. SLIME reaction, no gene assigned.
- [GL0301] TG(16:3(7Z,10Z,13Z)_18:2(9Z,12Z)_18:2(9Z,12Z)) [plastoglobuli] => FA 16:3(7Z,10Z,13Z) chain [chloroplast] + 2 FA 18:2(9Z,12Z) chain [chloroplast] + TG backbone [chloroplast]. SLIME reaction, no gene assigned.
- [GL0301] TG(18:3(9Z,12Z,15Z)/16:3(7Z,10Z,13Z)/18:1(9Z)) [plastoglobuli] => FA 16:3(7Z,10Z,13Z) chain [chloroplast] + FA 18:1(9Z) chain [chloroplast] + FA 18:3(9Z,12Z,15Z) chain [chloroplast] + TG backbone [chloroplast]. SLIME reaction, no gene assigned.
- [GL0301] TG(16:2(7Z,10Z)_18:3(9Z,12Z,15Z)_18:3(9Z,12Z,15Z)) [plastoglobuli] => FA 16:2(7Z,10Z) chain [chloroplast] + 2 FA 18:3(9Z,12Z,15Z) chain [chloroplast] + TG backbone [chloroplast]. SLIME reaction, no gene assigned.
- [GL0301] TG(16:3(7Z,10Z,13Z)_18:2(9Z,12Z)_18:3(9Z,12Z,15Z)) [plastoglobuli] => FA 16:3(7Z,10Z,13Z) chain [chloroplast] + FA 18:2(9Z,12Z) chain [chloroplast] + FA 18:3(9Z,12Z,15Z) chain [chloroplast] + TG backbone [chloroplast]. SLIME reaction, no gene assigned.
- [GL0301] TG(16:3(7Z,10Z,13Z)_18:3(9Z,12Z,15Z)_18:3(9Z,12Z,15Z)) [plastoglobuli] => FA 16:3(7Z,10Z,13Z) chain [chloroplast] + 2 FA 18:3(9Z,12Z,15Z) chain [chloroplast] + TG backbone [chloroplast]. SLIME reaction, no gene assigned.